Oleispira_sp_MAG_04_testmultiplegenomes (TheMEMOLab/SalmonMicrobialGenomeAtlas_SMGA): Lysine metabolism
Organism: an organism or community that the file does not name
10 reactions and 8 genes.

- L-Aspartate 4-semialdehyde + Pyruvate -> 2,3-Dihydrodipicolinate + 2 H2O + H+ in the cytosol. dihydrodipicolinate synthase, encoded by Oleispira_sp._MAG_04__testmultiplegenomes.RAST.CDS.850.
- 2,3-Dihydrodipicolinate + H+ + NADPH -> NADP+ + 2,3,4,5-Tetrahydrodipicolinate in the cytosol. dihydrodipicolinate reductase (NADPH) (EC 1.3.1.26), encoded by Oleispira_sp._MAG_04__testmultiplegenomes.RAST.CDS.1359.
- NAD+ + 2,3,4,5-Tetrahydrodipicolinate <-> 2,3-Dihydrodipicolinate + H+ + NADH in the cytosol. 2,3,4,5-Tetrahydrodipicolinate:NAD+ oxidoreductase, encoded by Oleispira_sp._MAG_04__testmultiplegenomes.RAST.CDS.1359.
- H2O + Succinyl-CoA + 2,3,4,5-Tetrahydrodipicolinate -> CoA + N-Succinyl-2-L-amino-6-oxoheptanedioate in the cytosol. tetrahydrodipicolinate succinylase (EC 2.3.1.117), encoded by Oleispira_sp._MAG_04__testmultiplegenomes.RAST.CDS.2691.
- 2-Oxoglutarate + N-Succinyl-LL-2,6-diaminoheptanedioate <-> L-glutamate + N-Succinyl-2-L-amino-6-oxoheptanedioate in the cytosol. succinyldiaminopimelate transaminase (EC 2.6.1.17), encoded by Oleispira_sp._MAG_04__testmultiplegenomes.RAST.CDS.2297.
- L-2-Amino-6-oxopimelate -> H2O + H+ + 2,3,4,5-Tetrahydrodipicolinate in the cytosol. L-2-Amino-6-oxopimelate conversion to 2,3,4,5-Tetrahydrodipicolinate (spontaneous), no gene assigned.
- H2O + N-Succinyl-LL-2,6-diaminoheptanedioate -> LL-2,6-Diaminoheptanedioate + Succinate in the cytosol. succinyl-diaminopimelate desuccinylase (EC 3.5.1.18), encoded by Oleispira_sp._MAG_04__testmultiplegenomes.RAST.CDS.3541.
- LL-2,6-Diaminoheptanedioate <-> meso-2,6-Diaminoheptanedioate in the cytosol. diaminopimelate epimerase (EC 5.1.1.7), encoded by Oleispira_sp._MAG_04__testmultiplegenomes.RAST.CDS.1851.
- meso-2,6-Diaminoheptanedioate + H+ -> CO2 + L-lysine in the cytosol. diaminopimelate decarboxylase (EC 4.1.1.20), encoded by Oleispira_sp._MAG_04__testmultiplegenomes.RAST.CDS.1850.
- L-lysine <-> (3S)-3,6-Diaminohexanoate in the cytosol. Lysine 2,3-aminomutase (EC 5.4.3.2), encoded by Oleispira_sp._MAG_04__testmultiplegenomes.RAST.CDS.3048.